One subsystem of GCA_003086375-draft (mjrimon/Sulfolobus-panGEM), a genome-scale metabolic model of an organism or community that the file does not name: 9 reactions and 4 genes.

reaction | equation | compartment | EC | gene rule | PMID
D-Fructose-1,6-bisphosphate 1-phosphohydrolase | H2O + D-fructose-1,6-bisphosphate -> Phosphate + D-fructose-6-phosphate | cytosol | 3.1.3.11 | PVU69134.1 | -
D-fructose-1,6-bisphosphate D-glyceraldehyde-3-phosphate-lyase (glycerone-phosphate-forming) | D-fructose-1,6-bisphosphate <-> Glycerone-phosphate + Glyceraldehyde3-phosphate | cytosol | 4.1.2.13, 4.1.2.7 | PVU69134.1 | -
D-glyceraldehyde-3-phosphate aldose-ketose-isomerase | Glyceraldehyde3-phosphate <-> Glycerone-phosphate | cytosol | 5.3.1.1 | PVU70595.1 | -
Sedoheptulose 1,7-bisphosphate D-glyceraldehyde-3-phosphate-lyase | Sedoheptulose 1,7-bisphosphate <-> Glycerone-phosphate + D-Erythrose4-phosphate | cytosol | 4.1.2.13, 4.1.2.7 | PVU69134.1 | -
D-Fructose 1-phosphate D-glyceraldehyde-3-phosphate-lyase | D-fructose-1-phosphate <-> Glycerone-phosphate + D-Glyceraldehyde | cytosol | 4.1.2.13, 4.1.2.7 | PVU69134.1 | -
beta-D-fructose-1,6-bisphosphate D-glyceraldehyde-3-phosphate-lyase (glycerone-phosphate-forming) | 1,6-di-O-phosphonato-beta-D-fructofuranose <-> Glycerone-phosphate + Glyceraldehyde3-phosphate | cytosol | 4.1.2.13, 4.1.2.7 | PVU69134.1 | -
ATP:3-phospho-D-glycerate 1-phosphotransferase | ATP + 3-Phosphoglycerate <-> ADP + 1,3-Bisphospho-D-glycerate | cytosol | 2.7.2.3 | PVU69259.1 or PVU71018.1 | -
beta-D-Fructose 1,6-bisphosphate 1-phosphohydrolase | H2O + 1,6-di-O-phosphonato-beta-D-fructofuranose -> Phosphate + 6-O-phosphonato-beta-D-fructofuranose | cytosol | 3.1.3.11 | PVU69134.1 | -
Fructose-bisphosphatase | H2O + 1,6-di-O-phosphonato-beta-D-fructofuranose -> Phosphate + D-fructose-6-phosphate | cytosol | 3.1.3.11 | PVU69134.1 | -

Subsystem: glycolysis II (from fructose 6-phosphate)